Organism: Escherichia coli DORA_B_14
Category: Metabolite Pathway / Metabolic

Summary
Phospholipids are membrane components in E. coli. The major phospholipids of E. coli are phosphatidylethanolamine, phosphatidylglycerol, and cardiolipin. All phospholipids contain sn-glycerol-3-phosphate esterified with fatty acids at the sn-1 and sn-2 positions. The reaction starts from a glycerone phosphate (dihydroxyacetone phosphate) produced in glycolysis. The glycerone phosphate is transformed into an sn-glycerol 3-phosphate (glycerol 3 phosphate) by NADPH-driven glycerol-3-phosphate dehydrogenase. sn-Glycerol 3-phosphate is transformed to a 1-acyl-sn-glycerol 3-phosphate (lysophosphatidic acid). This can be achieved by an sn-glycerol-3-phosphate acyltransferase that interacts either with a long-chain acyl-CoA or with an acyl-[acp]. The 1-acyl-sn-glycerol 3-phosphate is transformed into a 1,2-diacyl-sn-glycerol 3-phosphate (phosphatidic acid) through a 1-acylglycerol-3-phosphate O-acyltransferase. This compound is then converted into a CPD-diacylglycerol through a CTP phosphatidate cytididyltransferase. CPD-diacylglycerol can be transformed either into an L-1-phosphatidylserine or an L-1-phosphatidylglycerol-phosphate through a phosphatidylserine synthase or a phosphatidylglycerophosphate synthase, respectively. The L-1-phosphatidylserine transforms into L-1-phosphatidylethanolamine through a phosphatidylserine decarboxylase. On the other hand, L-1-phosphatidylglycerol-phosphate gets transformed into an L-1-phosphatidyl-glycerol through a phosphatidylglycerophosphatase. These 2 products combine to produce a cardiolipin and an ethanolamine. The L-1 phosphatidyl-glycerol can also interact with cardiolipin synthase resulting in a glycerol and a cardiolipin.

References
PMID 8041620, PMID 9278503, PMID 16738553, PMID 10074094, PMID 6251087, PMID 6997313, PMID 1557036, PMID 2995358, PMID 2002065, PMID 9205837, PMID 3042771, PMID 7610040, PMID 3003065, PMID 8195097, PMID 9097040, PMID 2846511, PMID 8940025

Pathway: Cardiolipin Biosynthesis CL(14:0/19:iso/14:0/19:iso) (SMP0671625)